AGORA2 Bacteroides fragilis CL03T00C08: Zeatin biosynthesis
Organism: Bacteroides fragilis CL03T00C08
3 reactions and 3 genes.

1. 2-Isopentenyl-diphosphate:ATP delta2-isopentenyltransferase
   ATP + Dimethylallyl diphosphate + H+ ⇌ Isopentenyladenosine-5-triphosphate + Diphosphate  (cytosol)
   Genes: HMPREF1066_RS19000 or WP_005784283.1

2. 2-Isopentenyl-diphosphate:ADP delta2-isopentenyltransferase
   ADP + Dimethylallyl diphosphate + H+ ⇌ Isopnetenyladenosine-5-diphosphate + Diphosphate  (cytosol)
   Genes: HMPREF1066_RS19000 or WP_005784283.1

3. Thiazole tautomerase (TenI)
   2-[(2R,5Z)-2-Carboxy-4-methylthiazol-5(2H)-ylidene]ethyl phosphate ⇌ 4-Methyl-5-[2-(phosphonooxy)ethyl]-1,3-thiazole-2-carboxylate  (cytosol)
   Genes: 997878.3.2476_3.peg

Genes: HMPREF1066_RS19000, WP_005784283.1, 997878.3.2476_3.peg